1074049.0 (lanl/friendlyNets): Fatty acid elongation
Organism: Candidatus Burkholderia crenata
13 reactions and 4 genes.
The model file names no subsystems; reactions are grouped by the subsystem or pathway that their identifiers have in BiGG, VMH, KEGG or MetaCyc, so a group may be only a fragment of its pathway.

reaction | equation | compartment | EC | gene rule | PMID
rxn03248_c0: Hexanoyl-CoA:acetyl-CoA C-acyltransferase | Hexanoyl-CoA + Acetyl-CoA <=> 3-Oxooctanoyl-CoA + CoA | cytosol | 2.3.1.16 | WP_050382115.1 or WP_050381895.1 | -
rxn03245_c0: (S)-Hydroxydecanoyl-CoA hydro-lyase | (S)-Hydroxydecanoyl-CoA <=> (2E)-Decenoyl-CoA + H2O | cytosol | 4.2.1.17, 4.2.1.74 | WP_050382117.1 | -
rxn02911_c0: (S)-3-Hydroxydodecanoyl-CoA hydro-lyase | (S)-3-Hydroxydodecanoyl-CoA <=> H2O + (2E)-Dodecenoyl-CoA | cytosol | 4.2.1.17, 4.2.1.74 | WP_050382117.1 | -
rxn03240_c0: (S)-3-Hydroxyhexadecanoyl-CoA hydro-lyase | (S)-3-Hydroxyhexadecanoyl-CoA <=> (2E)-Hexadecenoyl-CoA + H2O | cytosol | 4.2.1.17, 4.2.1.74 | WP_050382117.1 | -
rxn02680_c0: Octanoyl-CoA:acetyl-CoA C-acyltransferase | Acetyl-CoA + Octanoyl-CoA <=> 3-Oxodecanoyl-CoA + CoA | cytosol | 2.3.1.16 | WP_050382115.1 or WP_050381895.1 or WP_050382115.1 or WP_050381895.1 | -
rxn02804_c0: myristoyl-CoA:acetylCoA C-myristoyltransferase | Acetyl-CoA + Myristoyl-CoA <=> 3-Oxopalmitoyl-CoA + CoA | cytosol | 2.3.1.155, 2.3.1.16 | WP_050382115.1 or WP_050381895.1 | -
rxn03247_c0: (S)-Hydroxyoctanoyl-CoA hydro-lyase | (S)-Hydroxyoctanoyl-CoA <=> H2O + (2E)-Octenoyl-CoA | cytosol | 4.2.1.17, 4.2.1.74 | WP_050382117.1 | -
rxn03243_c0: Decanoyl-CoA:acetyl-CoA C-acyltransferase | Acetyl-CoA + Decanoyl-CoA <=> 3-Oxododecanoyl-CoA + CoA | cytosol | 2.3.1.16 | WP_050382115.1 or WP_050381895.1 or WP_050382115.1 or WP_050381895.1 | -
rxn03249_c0: (S)-Hydroxyhexanoyl-CoA:NAD+ oxidoreductase | (S)-Hydroxyhexanoyl-CoA + NAD <=> 3-Oxohexanoyl-CoA + NADH + H+ | cytosol | 1.1.1.211, 1.1.1.35 | WP_050382117.1 | -
rxn00874_c0: butanoyl-CoA:acetyl-CoA C-butanoyltransferase | Acetyl-CoA + Butyryl-CoA <=> CoA + 3-Oxohexanoyl-CoA | cytosol | 2.3.1.16, 2.3.1.9 | WP_050382115.1 or WP_050381895.1 or WP_050382115.1 or WP_050381654.1 | -
rxn03241_c0: (S)-3-Hydroxytetradecanoyl-CoA hydro-lyase | (S)-3-Hydroxytetradecanoyl-CoA <=> H2O + (2E)-Tetradecenoyl-CoA | cytosol | 4.2.1.17, 4.2.1.74 | WP_050382117.1 | -
rxn03250_c0: (S)-Hydroxyhexanoyl-CoA hydro-lyase | (S)-Hydroxyhexanoyl-CoA <=> H2O + (2E)-Hexenoyl-CoA | cytosol | 4.2.1.-, 4.2.1.17, 4.2.1.74 | WP_050382117.1 | -
rxn06510_c0: Lauroyl-CoA:acetyl-CoA C-acyltransferase | Acetyl-CoA + Lauroyl-CoA <=> 3-Oxotetradecanoyl-CoA + CoA | cytosol | 2.3.1.16 | WP_050382115.1 or WP_050381895.1 or WP_050382115.1 or WP_050381895.1 | -